Genome-scale model of Yarrowia lipolytica W29 (yhong075-sketch/iyali26_gem): Transport, ER membrane to lipid particle
Organism: Yarrowia lipolytica
24 reactions.

- laurate [endosomal membrane] <-> laurate [lipid particle]. laurate transport, ER membrane-lipid particle, no gene assigned.
- myristate [endosomal membrane] <-> myristate [lipid particle]. myristate transport, ER membrane-lipid particle, no gene assigned.
- lignoceric acid [endosomal membrane] <-> lignoceric acid [lipid particle]. lignoceric acid transport, ER membrane-lipid particle, no gene assigned.
- cerotic acid [endosomal membrane] <-> cerotic acid [lipid particle]. cerotic acid transport, ER membrane-lipid particle, no gene assigned.
- episterol [endosomal membrane] <-> episterol [lipid particle]. episterol transport, ER membrane-lipid particle, no gene assigned.
- fecosterol [endosomal membrane] <-> fecosterol [lipid particle]. fecosterol transport, ER membrane-lipid particle, no gene assigned.
- lanosterol [endosomal membrane] <-> lanosterol [lipid particle]. lanosterol transport, ER membrane-lipid particle, no gene assigned.
- zymosterol [endosomal membrane] <-> zymosterol [lipid particle]. zymosterol transport, ER membrane-lipid particle, no gene assigned.
- ergosteryl palmitoleate [endosomal membrane] <-> ergosteryl palmitoleate [lipid particle]. ergosteryl palmitoleate transport, ER membrane-lipid particle, no gene assigned.
- ergosteryl oleate [endosomal membrane] <-> ergosteryl oleate [lipid particle]. ergosteryl oleate transport, ER membrane-lipid particle, no gene assigned.
- episteryl palmitoleate [endosomal membrane] <-> episteryl palmitoleate [lipid particle]. episteryl palmitoleate transport, ER membrane-lipid particle, no gene assigned.
- episteryl oleate [endosomal membrane] <-> episteryl oleate [lipid particle]. episteryl oleate transport, ER membrane-lipid particle, no gene assigned.
- fecosteryl palmitoleate [endosomal membrane] <-> fecosteryl palmitoleate [lipid particle]. fecosteryl palmitoleate transport, ER membrane-lipid particle, no gene assigned.
- fecosteryl oleate [endosomal membrane] <-> fecosteryl oleate [lipid particle]. fecosteryl oleate transport, ER membrane-lipid particle, no gene assigned.
- lanosteryl palmitoleate [endosomal membrane] <-> lanosteryl palmitoleate [lipid particle]. lanosteryl palmitoleate transport, ER membrane-lipid particle, no gene assigned.
- lanosteryl oleate [endosomal membrane] <-> lanosteryl oleate [lipid particle]. lanosteryl oleate transport, ER membrane-lipid particle, no gene assigned.
- zymosteryl palmitoleate [endosomal membrane] <-> zymosteryl palmitoleate [lipid particle]. zymosteryl palmitoleate transport, ER membrane-lipid particle, no gene assigned.
- zymosteryl oleate [endosomal membrane] <-> zymosteryl oleate [lipid particle]. zymosteryl oleate transport, ER membrane-lipid particle, no gene assigned.
- triglyceride [endosomal membrane] <-> triglyceride [lipid particle]. TAG transport, ER membrane-lipid particle, no gene assigned.
- phosphatidylcholine [endosomal membrane] <-> phosphatidylcholine [lipid particle]. phosphatidylcholine transport, ER membrane-lipid particle, no gene assigned.
- phosphatidylethanolamine [endosomal membrane] <-> phosphatidylethanolamine [lipid particle]. phosphatidylethanolamine transport, ER membrane-lipid particle, no gene assigned.
- 1-acylglycerophosphocholine [endosomal membrane] <-> 1-acylglycerophosphocholine [lipid particle]. 1-acylglycerophosphocholine transport, ER membrane-lipid particle, no gene assigned.
- 1-acylglycerophosphoethanolamine [endosomal membrane] <-> 1-acylglycerophosphoethanolamine [lipid particle]. 1-acylglycerophosphoethanolamine transport, ER membrane-lipid particle, no gene assigned.
- phosphatidate [lipid particle] <-> phosphatidate [endosomal membrane]. phosphatidate transport, lipid particle-ER membrane, no gene assigned.